Thiamine metabolism in Lactobacillus gallinarum DSM 10532 = JCM 2011
Subsystem of Lactobacillus gallinarum DSM 10532 = JCM 2011 (Tjmoutinho/Lactobacillus), a genome-scale metabolic model of Lactobacillus gallinarum DSM 10532 = JCM 2011. It holds 6 reactions and 5 genes.
The model file names no subsystems; reactions are grouped by the subsystem or pathway that their identifiers have in BiGG, VMH, KEGG or MetaCyc, so a group may be only a fragment of its pathway.

- ATP + Thiamin <=> AMP + TPP + H+ in the cytosol. ATP:thiamine diphosphotransferase (EC 2.7.6.2), encoded by 1423748_._3_._peg_._781.
- ATP + H+ + Thiamine phosphate <=> ADP + TPP in the cytosol. ATP:thiamin-phosphate phosphotransferase (EC 2.7.4.16), encoded by 1423748_._3_._peg_._1161.
- H2O + Thiamin => H+ + Toxopyrimidine + 4-Methyl-5--2-hydroxyethyl-thiazole in the cytosol. Thiamin hydrolase (EC 3.5.99.2), encoded by 1423748_._3_._peg_._1981.
- ATP + Toxopyrimidine <=> ADP + H+ + 4-Amino-5-phosphomethyl-2-methylpyrimidine in the cytosol. ATP:4-amino-5-hydroxymethyl-2-methylpyrimidine 5-phosphotransferase (EC 2.7.1.49), encoded by 1423748_._3_._peg_._392.
- ATP + H+ + 4-Amino-5-phosphomethyl-2-methylpyrimidine <=> ADP + 4-Amino-2-methyl-5-diphosphomethylpyrimidine in the cytosol. ATP:4-amino-2-methyl-5-phosphomethylpyrimidine phosphotransferase (EC 2.7.4.7), encoded by 1423748_._3_._peg_._392.
- Pyruvate + H+ + Glyceraldehyde3-phosphate => CO2 + 1-deoxy-D-xylulose5-phosphate in the cytosol. 1-Deoxy-D-xylulose-5-phosphate pyruvate-lyase (carboxylating) (EC 2.2.1.7), encoded by 1423748_._3_._peg_._575.